One subsystem of SRR9222102.asm1 (Gibbons-Lab/2021_microbiome_course_data), a genome-scale metabolic model of an organism or community that the file does not name: 4 reactions and 3 genes.
The model file names no subsystems; reactions are grouped by the subsystem or pathway that their identifiers have in BiGG, VMH, KEGG or MetaCyc, so a group may be only a fragment of its pathway.

1. Galactose-6-phosphate isomerase
   D-Galactose 6-phosphate ⇌ D-Tagatose 6-phosphate  (cytosol)
   Genes: k141_85_5
   MetaNetX MNXR99928

2. CT6PT
   CTP + D-Tagatose 6-phosphate → CDP + H+ + D-Tagatose 1,6-biphosphate  (cytosol)
   Genes: k141_72_364

3. IT6PT
   ITP + D-Tagatose 6-phosphate → H+ + IDP + D-Tagatose 1,6-biphosphate  (cytosol)
   Genes: k141_5_102

4. UT6PT
   D-Tagatose 6-phosphate + UTP → H+ + D-Tagatose 1,6-biphosphate + UDP  (cytosol)
   Genes: k141_72_364

Genes: k141_72_364, k141_85_5, k141_5_102

Subsystem: Galactose metabolism